One subsystem of 598 (SBRG/Pseudomonas_putida_GEMs), a genome-scale metabolic model of an organism or community that the file does not name: 11 reactions and 12 genes.
The model file names no subsystems; reactions are grouped by the subsystem or pathway that their identifiers have in BiGG, VMH, KEGG or MetaCyc, so a group may be only a fragment of its pathway.

1. 3 deoxy D manno octulosonic acid 8 phosphate synthase, EC 4.1.2.16
   D-Arabinose 5-phosphate + H2O + Phosphoenolpyruvate -> 3-Deoxy-D-manno-octulosonate 8-phosphate + Phosphate  (cytosol)
   Genes: PP_1611 or PP_1807

2. 3 deoxy manno octulosonate 8 phosphatase, EC 3.1.3.45
   H2O + 3-Deoxy-D-manno-octulosonate 8-phosphate -> 3-Deoxy-D-manno-2-octulosonate + Phosphate  (cytosol)
   Genes: PP_0956

3. 3 deoxy manno octulosonate cytidylyltransferase, EC 2.7.7.38
   CTP + 3-Deoxy-D-manno-2-octulosonate -> CMP-3-deoxy-D-manno-octulosonate + Diphosphate  (cytosol)
   Genes: PP_1902 or 12633_01462

4. 3-deoxy-D-manno-octulosonic acid transferase, EC 2.4.99.12
   CMP-3-deoxy-D-manno-octulosonate + 2,3,2'3'-Tetrakis(beta-hydroxymyristoyl)-D-glucosaminyl-1,6-beta-D-glucosamine 1,4'-bisphosphate -> CMP + H+ + KDO-lipid IV(A)  (cytosol)
   Genes: 12633_00379 or 12633_00381

5. sedoheptulose 7 phosphate isomerase, EC 5.3.1.28
   Sedoheptulose 7-phosphate -> D-Glycero-D-manno-heptose 7-phosphate  (cytosol)
   Genes: PP_1323

6. D glycero D manno heptose 7 phosphate kinase
   ATP + D-Glycero-D-manno-heptose 7-phosphate -> ADP + D-Glycero-D-manno-heptose 1,7-bisphosphate + H+  (cytosol)
   Genes: PP_4934

7. D glycero D manno heptose 1 7 bisphosphate phosphatase
   D-Glycero-D-manno-heptose 1,7-bisphosphate + H2O -> D-Glycero-D-manno-heptose 1-phosphate + Phosphate  (cytosol)
   Genes: PP_0059

8. D glycero D manno hepose 1 phosphate adenyltransferase, EC 2.7.7.70
   ATP + D-Glycero-D-manno-heptose 1-phosphate + H+ -> ADP-D-glycero-D-manno-heptose + Diphosphate  (cytosol)
   Genes: PP_4934

9. ADP D glycero D manno heptose epimerase, EC 5.1.3.20
   ADP-D-glycero-D-manno-heptose -> ADP-L-glycero-D-manno-heptose  (cytosol)
   Genes: PP_0501

10. undecaprenyl phosphate transport cytoplasm to periplasm
   Undecaprenyl phosphate [compartment p] -> Undecaprenyl phosphate [cytosol]

11. Tetraacyldisaccharide 4'kinase, EC 2.7.1.130
   ATP + Lipid A Disaccharide -> ADP + H+ + 2,3,2'3'-Tetrakis(beta-hydroxymyristoyl)-D-glucosaminyl-1,6-beta-D-glucosamine 1,4'-bisphosphate  (cytosol)
   Genes: 12633_01460

Genes: PP_0501, PP_4934, PP_0059, PP_1902, 12633_01462, PP_0956, PP_1611, PP_1807, PP_1323, 12633_00379, 12633_00381, 12633_01460

Subsystem: Lipopolysaccharide Biosynthesis / Recycling